A KEGG organism pathway
Organism: Candidatus Profftella armatura (Diaphorina cf. continua) (Prokaryotes > Bacteria > Betaproteobacteria > Profftella)
Derived from the reference map by orthology, which does not show that the pathway is active here.
Only part of this genome's gene assignments is listed here.

Reactions
(Z)-But-2-ene-1,2,3-tricarboxylate <=> (2S,3R)-3-Hydroxybutane-1,2,3-tricarboxylate. (2S,3R)-3-Hydroxybutane-1,2,3-tricarboxylate <=> (Z)-But-2-ene-1,2,3-tricarboxylate + H2O (R04425, EC 4.2.1.99). Catalysed by aconitate hydratase A / 2-methylisocitrate dehydratase: acnA (PADco_0730).
Enzyme N6-(dihydrolipoyl)lysine => Enzyme N6-(lipoyl)lysine. Enzyme N6-(dihydrolipoyl)lysine + NAD+ <=> Enzyme N6-(lipoyl)lysine + NADH + H+ (R07618, EC 1.8.1.4). Catalysed by dihydrolipoyl dehydrogenase: odhL (PADco_0820), lpdA (PADco_1740).
Acetyl-CoA => Malonyl-CoA. ATP + Acetyl-CoA + HCO3- <=> ADP + Orthophosphate + Malonyl-CoA (R00742, EC 6.4.1.2). Catalysed by acetyl-CoA carboxylase, biotin carboxylase subunit: accC (PADco_0630); acetyl-CoA carboxylase carboxyl transferase subunit beta: accD (PADco_1020); acetyl-CoA carboxylase biotin carboxyl carrier protein: accB (PADco_0640).
Succinate <=> Succinyl-CoA. ATP + Succinate + CoA <=> ADP + Orthophosphate + Succinyl-CoA (R00405, EC 6.2.1.5). Catalysed by succinyl-CoA synthetase alpha subunit: sucD (PADco_3410); succinyl-CoA synthetase beta subunit: sucC (PADco_3420).

The pathway described above: Propanoate metabolism - Candidatus Profftella armatura (Diaphorina cf. continua)
KEGG pathway parm00640
Class: Metabolism > Carbohydrate metabolism
